SRR9205939.asm1 (Gibbons-Lab/2021_microbiome_course_data): Fructose and mannose metabolism
Organism: an organism or community that the file does not name
8 reactions and 8 genes.
The model file names no subsystems; reactions are grouped by the subsystem or pathway that their identifiers have in BiGG, VMH, KEGG or MetaCyc, so a group may be only a fragment of its pathway.

reaction | equation | compartment | EC | gene rule | PMID
A6PAG | ATP + D-Galactose → ADP + D-Galactose 6-phosphate + H+ | cytosol | - | k141_51_3 | -
A6PAG2 | ATP + Beta D-Galactose → ADP + D-Galactose 6-phosphate + H+ | cytosol | - | k141_51_3 | -
CD6P | CTP + D-Fructose 6-phosphate → CDP + D-Fructose 1,6-bisphosphate + H+ | cytosol | - | k141_89_69 | -
FBA2: D Fructose 1 phosphate D glyceraldehyde 3 phosphate lyase | D-Fructose 1-phosphate ⇌ Dihydroxyacetone phosphate + D-Glyceraldehyde | cytosol | 4.1.2.13 | k141_86_48 | -
ID6P | D-Fructose 6-phosphate + ITP → D-Fructose 1,6-bisphosphate + H+ + IDP | cytosol | - | k141_89_69 | -
MAN1PT: Mannose 1 phosphate guanylyltransferase | GTP + H+ + D-Mannose 1-phosphate → GDP-D-mannose + Diphosphate | cytosol | 2.7.7.13 | k141_46_29 or k141_78_5 | -
SBTD_D2: D sorbitol dehydrogenase  D fructose producing | NAD+ + D-Sorbitol → D-Fructose + H+ + NADH | cytosol | 1.1.1.14, 1.1.1.15 | k141_22_13 or k141_64_13 or k141_80_8 | -
r0191: UTP:D-fructose-6-phosphate 1-phosphotransferase EC:2.7.1.11 | D-Fructose 6-phosphate + UTP → D-Fructose 1,6-bisphosphate + H+ + UDP | cytosol | - | k141_89_69 | -

Genes: k141_51_3, k141_89_69, k141_86_48, k141_46_29, k141_78_5, k141_22_13, k141_64_13, k141_80_8